Variovorax (asaldivar93/cobra): Reactions with no subsystem (part 5 of 6)
Organism: an organism or community that the file does not name
1215 reactions and 2783 genes.

- DTDP-4-dehydro-6-deoxy-D-glucose -> DTDP-4-KETO-L-RHAMNOSE in the cytosol. _DTDPDEHYDRHAMEPIM_RXN, encoded by G-15270 or G-16081 or G-27221 or G-44657 or AT1G63000 or EG11979.
- DTDP-4-KETO-L-RHAMNOSE + Nicotinamide adenine dinucleotide phosphate - reduced + PROTON <-> Thymidine 5'-(trihydrogen diphosphate), P'-(6-deoxy-beta-L-mannopyranosyl) ester + Nicotinamide adenine dinucleotide phosphate in the cytosol. _DTDPDEHYRHAMREDUCT_RXN, encoded by G-15271 or G-27222 or AT1G63000.
- 1-O-phosphono-alpha-D-glucopyranose <-> D-Glucose 6-phosphate in the cytosol. _PHOSPHOGLUCMUT_RXN, encoded by EG12144 or G185E-7330 or G-43921 or G-12038 or YKL127W or YMR105C or AT5G51820 or HS09924 or HS01335 or G-4642 or G-4541 or G-1241 or G-80688.
- D-Glucose 6-phosphate + Nicotinamide adenine dinucleotide phosphate -> 6-phospho-D-glucono-1,5-lactone + Nicotinamide adenine dinucleotide phosphate - reduced + PROTON in the cytosol. _GLU6PDEHYDROG_RXN, encoded by G-9944 or YNL241C or HS08467 or G-3206 or EG11221.
- 6-phospho-D-glucono-1,5-lactone + H2O -> PROTON + 6-Phospho-D-gluconate in the cytosol. _6PGLUCONOLACT_RXN, encoded by AT5G24400 or HS05370 or HS00614 or G6397.
- 6-Phospho-D-gluconate + Nicotinamide adenine dinucleotide -> D-Ribulose 5-phosphate + CO2 + Nicotinamide adenine dinucleotide - reduced in the cytosol. _RXN_3341, encoded by G-3221 or G-9942.
- D-Ribulose 5-phosphate -> PROTON + Formate + 3,4-dihydroxy-2-butanone 4-phosphate in the cytosol. _DIOHBUTANONEPSYN_RXN, encoded by G-11172 or G-11178 or AT5G64300 or EG10465.
- 4-(1-D-Ribitylamino)-5-aminouracil + 3,4-dihydroxy-2-butanone 4-phosphate -> 6,7-Dimethyl-8-(1-D-ribityl)lumazine + PROTON + Phosphate + 2 H2O in the cytosol. _LUMAZINESYN_RXN, encoded by YOL143C or G-11173 or G-11176 or AT2G44050 or EG11322.
- 2 6,7-Dimethyl-8-(1-D-ribityl)lumazine + PROTON -> 4-(1-D-Ribitylamino)-5-aminouracil + Riboflavin in the cytosol. _RIBOFLAVIN_SYN_RXN, encoded by YBR256C or G-11171 or G-11175 or AT2G20690 or EG11406.
- Riboflavin + ATP <-> FMN + ADP + PROTON in the cytosol. _RIBOFLAVINKIN_RXN, encoded by YDR236C or G-11174 or AT4G21470 or HS05938 or EG11079.
- FMN + ATP + PROTON <-> Flavin adenine dinucleotide oxidized + Diphosphate in the cytosol. _FADSYN_RXN, encoded by YDL045C or G-11174 or AT4G21470 or HS08520 or G-12754 or EG11079.
- FMN + Nicotinamide adenine dinucleotide - reduced + 2 PROTON <-> Reduced FMN + Nicotinamide adenine dinucleotide in the cytosol. _FMNREDUCT_RXN, encoded by G-10077 or G-14969 or EG10334.
- 6-Phospho-D-gluconate -> 2-Dehydro-3-deoxy-D-gluconate 6-phosphate + H2O in the cytosol. _PGLUCONDEHYDRAT_RXN, encoded by EG10257.
- 2-Dehydro-3-deoxy-D-gluconate 6-phosphate -> Glyceraldehyde 3-phosphate + Pyruvate in the cytosol. _KDPGALDOL_RXN, encoded by G-3765 or G-3788 or G-12014 or G-17632 or G-44178 or EG10256.
- 6-Phospho-D-gluconate + Nicotinamide adenine dinucleotide phosphate -> D-Ribulose 5-phosphate + CO2 + Nicotinamide adenine dinucleotide phosphate - reduced in the cytosol. _RXN_9952, encoded by G-5301 or HS06949 or EG10411.
- H2O + 1-O-phosphono-alpha-D-glucopyranose -> Phosphate + D-Glucose in the cytosol. _GLUCOSE_1_PHOSPHAT_RXN, encoded by EG10033 or EG11850.
- D-Glucose + ATP -> D-Glucose 6-phosphate + ADP + PROTON in the cytosol. _GLUCOKIN_RXN, encoded by G-4481 or G-4581 or HS02935 or YCL040W or G-14845 or G-4621 or HS08136 or HS08399 or HS08548 or G-9868 or AT2G19860 or AT4G29130 or EG12957.
- CPD0-1027 + Phosphate <-> Amylotriose + 1-O-phosphono-alpha-D-glucopyranose in the cytosol. _RXN_21092, encoded by EG10560.
- PROTON + 1-O-phosphono-alpha-D-glucopyranose + ATP -> ADPglucose + Diphosphate in the cytosol. _GLUC1PADENYLTRANS_RXN, encoded by G-1243 or G-1242 or G-1302 or G-1301 or GIO2-1211 or GIO2-230 or G185E-5383 or G-55148 or EG10379.
- ADPglucose <-> 1,4-alpha-D-glucan + ADP in the cytosol. _GLYCOGENSYN_RXN, encoded by G-1321 or G-1322 or GIO2-1735 or AT5G24300 or EG10377.
- 1,4-alpha-D-glucan -> Glycogen in the cytosol. _GLYCOGEN_BRANCH_RXN, encoded by EG10378.
- Glycogen + Phosphate -> CPD0-971 + 1-O-phosphono-alpha-D-glucopyranose in the cytosol. _GLYCOPHOSPHORYL_RXN, encoded by YPR160W or G-14902 or HS02178 or HS02099 or HS00949 or EG10380. Closed in the default model.
- CPD0-971 + H2O -> Maltotetraose + CPD0-1027 in the cytosol. _RXN0_5146, encoded by EG10381.
- CPD0-1027 + H2O -> D-Glucose in the cytosol. _RXN_9024, encoded by YIL099W.
- CPD0-1027 + Phosphate -> 1-O-phosphono-alpha-D-glucopyranose in the cytosol. _RXN_9025, encoded by YPR160W or HS02178 or HS02099 or HS00949.
- UDPglucose + Alpha-D-Galactose 1-phosphate <-> HSCJRCZFDFQWRP-ABVWGUQPSA-L + 1-O-phosphono-alpha-D-glucopyranose in the cytosol. _GALACTURIDYLYLTRANS_RXN, encoded by G-12067 or HS06274 or EG10366.
- HSCJRCZFDFQWRP-ABVWGUQPSA-L <-> UDPglucose in the cytosol. _UDPGLUCEPIM_RXN, encoded by G-4662 or AT1G12780 or BSU38860 or HS04117 or G-43852 or G-43853 or G185E-7913 or EG10362.
- 1-O-phosphono-alpha-D-glucopyranose + UTP + PROTON <-> UDPglucose + Diphosphate in the cytosol. _GLUC1PURIDYLTRANS_RXN, encoded by G-146 or AT3G03250 or BSU35670 or G-8664 or HS10006 or MGI:2183447 or AT5G52560 or YKL035W or G-12068 or AT2G35020 or G-43855 or G-44003 or G-44701 or EG11319.
- UDPglucose + 2 Nicotinamide adenine dinucleotide + H2O <-> 2 Nicotinamide adenine dinucleotide - reduced + 3 PROTON + UDP-D-glucuronate in the cytosol. _UGD_RXN, encoded by G-8608 or MGI:1306785 or G-17652 or G-44002 or BSU35580 or G7091.
- UDP-D-glucuronate <-> UDPgalacturonate in the cytosol. _UDP_GLUCURONATE_4_EPIMERASE_RXN, encoded by AT2G45310 or G-17651.
- Maltotetraose + Phosphate -> Amylotriose + 1-O-phosphono-alpha-D-glucopyranose in the cytosol. _RXN0_5182, encoded by EG10560.
- Amylotriose + H2O -> Maltose + D-Glucose in the cytosol. _RXN0_5183, encoded by EG10565.
- Amylotriose + Maltose -> Maltotetraose + D-Glucose in the cytosol. _AMYLOMALT_RXN, encoded by AT5G64860 or G-1591 or AT2G40840 or EG10561.
- Maltose + Linear maltodextrin -> D-Glucose in the cytosol. _RXN_12193, encoded by G-12578.
- CPD0-971 -> CPD0-1027 in the cytosol. _RXN_19947, encoded by HS08717 or YPR184W.
- Sucrose + H2O -> Beta-D-fructose + D-Glucose in the cytosol. _32148_RXN, encoded by G-43901 or AT4G09510 or HS01688.
- Phosphate + D-Xylulose 5-phosphate -> H2O + Glyceraldehyde 3-phosphate + Acetyl phosphate in the cytosol. _PHOSPHOKETOLASE_RXN, encoded by G-9941 or G-9717 or G-9716.
- D-Xylulose + ATP <-> PROTON + D-Xylulose 5-phosphate + ADP in the cytosol. _XYLULOKIN_RXN, encoded by G-9444 or G-9446 or G-9448 or G-10036 or G-10081 or EG11075.
- Sedoheptulose 7-phosphate <-> D-Glycero-D-manno-heptose 7-phosphate in the cytosol. _RXN0_4301, encoded by G-11949 or G6106.
- D-Glycero-D-manno-heptose 7-phosphate + ATP <-> (5R)-5-[(1R)-1-hydroxy-2-(phosphonooxy)ethyl]-1-O-phosphono-alpha-D-lyxopyranose + ADP + PROTON in the cytosol. _RXN_11364, encoded by G-11951.
- (5R)-5-[(1R)-1-hydroxy-2-(phosphonooxy)ethyl]-1-O-phosphono-alpha-D-lyxopyranose + H2O -> 1-O-phosphonato-D-glycero-alpha-D-manno-heptopyranose + Phosphate in the cytosol. _RXN_11365, encoded by G-11950.
- PROTON + 1-O-phosphonato-D-glycero-alpha-D-manno-heptopyranose + GTP <-> GDP-D-glycero-alpha-D-manno-heptose + Diphosphate in the cytosol. _RXN_11363, encoded by G-11952.
- D-Glycero-D-manno-heptose 7-phosphate + ATP <-> PROTON + (5R)-5-[(1R)-1-hydroxy-2-(phosphonooxy)ethyl]-1-O-phosphono-beta-D-lyxopyranose + ADP in the cytosol. _RXN0_4341, encoded by G7590.
- (5R)-5-[(1R)-1-hydroxy-2-(phosphonooxy)ethyl]-1-O-phosphono-beta-D-lyxopyranose + H2O -> 1-O-phosphonato-D-glycero-beta-D-manno-heptopyranose + Phosphate in the cytosol. _RXN0_4361, encoded by EG11736.
- PROTON + 1-O-phosphonato-D-glycero-beta-D-manno-heptopyranose + ATP <-> ADP-D-glycero-D-manno-heptose + Diphosphate in the cytosol. _RXN0_4342, encoded by G7590.
- ADP-D-glycero-D-manno-heptose <-> ADP-L-glycero-D-manno-heptose in the cytosol. _51320_RXN, encoded by EG10838.
- Dihydroxyacetone phosphate + Nicotinamide adenine dinucleotide - reduced + PROTON <-> Glycerol 3-phosphate + Nicotinamide adenine dinucleotide in the cytosol. _GLYC3PDEHYDROGBIOSYN_RXN, encoded by G-14980 or G-55147 or EG20091.
- Acyl-CoA + Glycerol 3-phosphate <-> 1 Acyl sn glycerol 3 phosphate + Coenzyme A in the cytosol. _RXN_1381, encoded by YKR067W or G3O-4104 or AT5G60620 or HS04350 or EG10740.
- Acyl-CoA + 1 Acyl sn glycerol 3 phosphate <-> a 1,2-diacyl-sn-glycerol 3-phosphate + Coenzyme A in the cytosol. _RXN_1623, encoded by LAT1 or G-9398 or HS00452 or HS09762 or HS09990 or HS08470 or HS08034 or YDL052C or EG11377.
- Acyl-[acyl-carrier protein] + 1 Acyl sn glycerol 3 phosphate -> a 1,2-diacyl-sn-glycerol 3-phosphate + Acyl carrier protein in the cytosol. _1_ACYLGLYCEROL_3_P_ACYLTRANSFER_RXN, encoded by G-10763 or AT4G30580 or YDL052C or EG11377.
- Acyl-[acyl-carrier protein] + Glycerol 3-phosphate -> 1 Acyl sn glycerol 3 phosphate + Acyl carrier protein in the cytosol. _RXN_10462, encoded by AT1G32200 or HS04350 or EG10740.
- Dihydroxyacetone phosphate + Iminoaspartate -> Phosphate + Quinolinate + 2 H2O in the cytosol. _QUINOLINATE_SYNTHA_RXN, encoded by AT5G50210 or EG10630.
- L-Serine + Indole -> L-Tryptophan + H2O in the cytosol. _RXN0_2382, encoded by G-234 or G-2603 or G-2622 or AT5G54810 or AT5G38530 or EG11025.
- L-Tryptophan + O2 -> L Formylkynurenine in the cytosol. _RXN_8665, encoded by HS05502 or HS07771 or YJR078W or G-5762 or G-44210.
- L Formylkynurenine + H2O -> L Kynurenine + Formate + PROTON in the cytosol. _ARYLFORMAMIDASE_RXN, encoded by G-5761 or YJL060W or G-11450 or G-44209.
- L Kynurenine + O2 + Nicotinamide adenine dinucleotide phosphate - reduced + PROTON -> 3 Hydroxy L kynurenine + H2O + Nicotinamide adenine dinucleotide phosphate in the cytosol. _KYNURENINE_3_MONOOXYGENASE_RXN, encoded by YBL098W or HS04082 or G-44444.
- 3 Hydroxy L kynurenine + H2O -> PROTON + 3 Hydroxyanthranilate + L-Alanine in the cytosol. _3_HYDROXY_KYNURENINASE_RXN, encoded by YLR231C or G-11454 or HS03952.
- 3 Hydroxyanthranilate + O2 -> (E,E)-2-amino-3-(3-oxoprop-1-enyl)but-2-enedioate in the cytosol. _113116_RXN, encoded by YJR025C or G-10161 or HS08749 or G-12004.
- (E,E)-2-amino-3-(3-oxoprop-1-enyl)but-2-enedioate + PROTON -> (2Z,4E)-2-amino-6-oxohexa-2,4-dienoate + CO2 in the cytosol. _AMINO_CARBOXYMUCONATE_SEMIALDEHYDE_RXN, encoded by G-10162 or HS14455 or G-12005.
- (2Z,4E)-2-amino-6-oxohexa-2,4-dienoate + Nicotinamide adenine dinucleotide + H2O -> 2-Aminomuconate + Nicotinamide adenine dinucleotide - reduced + 2 PROTON in the cytosol. _12132_RXN, encoded by G-10140 or G-10163 or G-11250 or G-10158 or HS04229.
- H2O + 2-Aminomuconate -> (3E)-2-oxohex-3-enedioic acid + Ammonia in the cytosol. _35995_RXN, encoded by G-10164 or G-11251.
- (E,E)-2-amino-3-(3-oxoprop-1-enyl)but-2-enedioate -> Quinolinate + H2O + PROTON in the cytosol. _RXN_5721, no gene assigned.
- L Kynurenine + H2O -> PROTON + L-Alanine + Anthranilate in the cytosol. _KYNURENINASE_RXN, encoded by G-5485 or G-11454 or HS03952.
- Anthranilate + O2 + Flavin adenine dinucleotide reduced -> PROTON + 3 Hydroxyanthranilate + H2O + Flavin adenine dinucleotide oxidized in the cytosol. _RXN_10724, encoded by G-12003.
- L-Tryptophan + TRNA(Trp) + ATP <-> AMP + Diphosphate + L-Tryptophanyl-tRNA(Trp) in the cytosol. _TRYPTOPHAN__TRNA_LIGASE_RXN, encoded by EG11030.
- Chorismate -> Prephenate in the cytosol. _CHORISMATEMUT_RXN, encoded by G-279 or G-286 or AT3G29200 or AT5G10870 or AT1G69370 or G-12215 or EG11039 or EG10707.
- PROTON + Prephenate -> 2-oxo-3-phenylpropanoate + H2O + CO2 in the cytosol. _PREPHENATEDEHYDRAT_RXN, encoded by G-287 or G-14927 or EG10707.
- Prephenate + Nicotinamide adenine dinucleotide -> 3-(4-Hydroxyphenyl)pyruvate + CO2 + Nicotinamide adenine dinucleotide - reduced in the cytosol. _PREPHENATEDEHYDROG_RXN, encoded by G-16085 or EG11039.
- 3-(4-Hydroxyphenyl)pyruvate + O2 -> CO2 + Homogentisate in the cytosol. _4_HYDROXYPHENYLPYRUVATE_DIOXYGENASE_RXN, encoded by G-2326 or G-9316 or G-10608.
- O2 + Homogentisate -> PROTON + 4 Maleylacetoacetate in the cytosol. _HOMOGENTISATE_12_DIOXYGENASE_RXN, encoded by HS03728 or G-9320 or G-9323.
- 4 Maleylacetoacetate <-> 4 Fumarylacetoacetate in the cytosol. _MALEYLACETOACETATE_ISOMERASE_RXN, encoded by HS02114 or G-9327.
- H2O + 4 Fumarylacetoacetate -> PROTON + Fumarate + Acetoacetate in the cytosol. _FUMARYLACETOACETASE_RXN, encoded by G-9329 or HS02536.
- Chorismate <-> Isochorismate in the cytosol. _ISOCHORSYN_RXN, encoded by AT1G74710 or G-1662 or G-10531 or G-10532 or VC0773 or G-11711 or G-11718 or EG12362 or EG10261.
- H2O + Isochorismate -> Pyruvate + 2,3-Dihydro-2,3-dihydroxybenzoate in the cytosol. _ISOCHORMAT_RXN, encoded by G-10614 or VC0771 or EG10260.
- 2,3-Dihydro-2,3-dihydroxybenzoate + Nicotinamide adenine dinucleotide -> 2,3-Dihydroxybenzoate + Nicotinamide adenine dinucleotide - reduced + PROTON in the cytosol. _DHBDEHYD_RXN, encoded by G-10616 or VC0774 or EG10259.
- Chorismate -> 4-Hydroxybenzoate + Pyruvate in the cytosol. _CHORPYRLY_RXN, encoded by G-17958 or G-34507 or G-44338 or G185E-7203 or G-55295 or G-58116 or G-58118 or EG11369.
- All-trans-Heptaprenyl diphosphate + 4-Hydroxybenzoate -> 3-[(2E,6E,10E,14E,18E,22E)-3,7,11,15,19,23,27-heptamethyloctacosa-2,6,10,14,18,22,26-heptaen-1-yl]-4-hydroxybenzoic acid + Diphosphate in the cytosol. _RXN_9222, no gene assigned.
- PROTON + 3-[(2E,6E,10E,14E,18E,22E)-3,7,11,15,19,23,27-heptamethyloctacosa-2,6,10,14,18,22,26-heptaen-1-yl]-4-hydroxybenzoic acid -> 2-[(2E,6E,10E,14E,18E,22E)-3,7,11,15,19,23,27-heptamethyloctacosa-2,6,10,14,18,22,26-heptaen-1-yl]phenol + CO2 in the cytosol. _RXN_9223, no gene assigned.
- 2-[(2E,6E,10E,14E,18E,22E)-3,7,11,15,19,23,27-heptamethyloctacosa-2,6,10,14,18,22,26-heptaen-1-yl]phenol + O2 + Nicotinamide adenine dinucleotide phosphate - reduced + PROTON -> 2-heptaprenyl-6-hydroxyphenol + H2O + Nicotinamide adenine dinucleotide phosphate in the cytosol. _RXN_9224, no gene assigned.
- (2E,6E,10E,14E,18E,22E,26E,30E)-3,7,11,15,19,23,27,31,35-nonamethylhexatriaconta-2,6,10,14,18,22,26,30,34-nonaen-1-yl trihydrogen diphosphate + 4-Hydroxybenzoate -> 3-nonaprenyl-4-hydroxybenzoic acid + Diphosphate in the cytosol. _25139_RXN, encoded by G-10583 or AT4G23660 or G-14898.
- 3-nonaprenyl-4-hydroxybenzoic acid + PROTON -> 2-[(2E,6E,10E,14E,18E,22E,26E,30E)-3,7,11,15,19,23,27,31,35-nonamethylhexatriaconta-2,6,10,14,18,22,26,30,34-nonaen-1-yl]phenol + CO2 in the cytosol. _RXN_9238, no gene assigned.
- 2-[(2E,6E,10E,14E,18E,22E,26E,30E)-3,7,11,15,19,23,27,31,35-nonamethylhexatriaconta-2,6,10,14,18,22,26,30,34-nonaen-1-yl]phenol + O2 + Nicotinamide adenine dinucleotide phosphate - reduced + PROTON -> 2-nonaprenyl-6-hydroxyphenol + H2O + Nicotinamide adenine dinucleotide phosphate in the cytosol. _RXN_9239, encoded by G-55023.
- All trans Decaprenyl diphosphate + 4-Hydroxybenzoate -> 3-Decaprenyl-4-hydroxybenzoate + Diphosphate in the cytosol. _RXN_9230, encoded by HS10617 or G-55025 or HS04454.
- PROTON + 3-Decaprenyl-4-hydroxybenzoate -> 2-[(2E,6E,10E,14E,18E,22E,26E,30E,34E)-3,7,11,15,19,23,27,31,35,39-decamethyltetraconta-2,6,10,14,18,22,26,30,34,38-decaen-1-yl]phenol + CO2 in the cytosol. _RXN_9231, encoded by G-55026.
- 2-[(2E,6E,10E,14E,18E,22E,26E,30E,34E)-3,7,11,15,19,23,27,31,35,39-decamethyltetraconta-2,6,10,14,18,22,26,30,34,38-decaen-1-yl]phenol + O2 + Nicotinamide adenine dinucleotide phosphate - reduced + PROTON -> 2-decaprenyl-6-hydroxyphenol + H2O + Nicotinamide adenine dinucleotide phosphate in the cytosol. _RXN_9232, encoded by G-55029.
- 4-Hydroxybenzoate + O2 + Nicotinamide adenine dinucleotide phosphate - reduced + PROTON -> 3,4-Dihydroxybenzoate + H2O + Nicotinamide adenine dinucleotide phosphate in the cytosol. _4_HYDROXYBENZOATE_3_MONOOXYGENASE_RXN, encoded by G-8966 or G-8990 or G-11258 or G-58114 or G-58121.
- O2 + 3,4-Dihydroxybenzoate -> 2 PROTON + Cis,cis-Butadiene-1,2,4-tricarboxylate in the cytosol. _PROTOCATECHUATE_34_DIOXYGENASE_RXN, encoded by G-2286 or G-2285 or G-10854 or G-10853.
- UDP-N-acetyl-D-glucosamine + Phosphoenolpyruvate <-> BEGZZYPUNCJHKP-DBYWSUQTSA-K + Phosphate in the cytosol. _UDPNACETYLGLUCOSAMENOLPYRTRANS_RXN, encoded by G185E-5489 or G-11844 or G-11845 or EG11358.
- PROTON + Nicotinamide adenine dinucleotide phosphate - reduced + BEGZZYPUNCJHKP-DBYWSUQTSA-K -> Nicotinamide adenine dinucleotide phosphate + NQBRVZNDBBMBLJ-MQTLHLSBSA-K in the cytosol. _UDPNACETYLMURAMATEDEHYDROG_RXN, encoded by G-9474 or G185E-4610 or EG11205.
- Hpr-Histidine + Phosphoenolpyruvate -> Pyruvate + Hpr-pi-phospho-L-histidines in the cytosol. _2739_RXN, encoded by EG10789.
- Methanol + Nicotinamide adenine dinucleotide -> PROTON + Formaldehyde + Nicotinamide adenine dinucleotide - reduced in the cytosol. _METHANOL_DEHYDROGENASE_RXN, encoded by G-12006 or G18NG-12424 or G3O-32155.
- Formaldehyde + Nicotinamide adenine dinucleotide + H2O -> Formate + Nicotinamide adenine dinucleotide - reduced + 2 PROTON in the cytosol. _FORMALDEHYDE_DEHYDROGENASE_RXN, encoded by G-3161 or G18NG-12413.
- Mma + 2 Oxidized-Amicyanins + H2O <-> Ammonia + Formaldehyde + 2 PROTON + 2 Reduced amicyanin in the cytosol. _RXN_2841, encoded by G-2962 or G-2961 or G-2966 or G-2965 or G-2968 or G-2967 or G-2970 or G-2969.
- ATP + 3'-phosphoadenosine 5'-{3-[(3R)-3-hydroxy-2,2-dimethyl-4-oxo-4-{[3-({2-[(hexacosanoyl)sulfanyl]ethyl}amino)-3-oxopropyl]amino}butyl] dihydrogen diphosphate} + Bicarbonate <-> 2-carboxyhexacosanoyl-CoA + ADP + Phosphate + PROTON in the cytosol. _RXN1G_4355, encoded by G185E-8095 or G185E-7554.
- Behenoyl-ACPs + Malonyl-CoA + PROTON <-> 3-oxo-lignoceroyl-ACPs + CO2 + Coenzyme A in the cytosol. _RXN1G_499, encoded by G185E-6762.
- 3-oxo-lignoceroyl-ACPs + Nicotinamide adenine dinucleotide phosphate - reduced + PROTON <-> R-3-hydroxylignoceroyl-ACPs + Nicotinamide adenine dinucleotide phosphate in the cytosol. _RXN1G_508, encoded by G185E-6762.
- R-3-hydroxylignoceroyl-ACPs <-> a trans-tetracos-2-enoyl-[acp] + H2O in the cytosol. _RXN1G_517, encoded by G185E-6762.
- a trans-tetracos-2-enoyl-[acp] + Nicotinamide adenine dinucleotide - reduced + PROTON <-> Lignoceroyl-ACPs + Nicotinamide adenine dinucleotide in the cytosol. _RXN1G_526, encoded by G185E-6762.
- a [biotin carboxyl-carrier-protein dimer]-N6-biotinyl-L-lysine + Bicarbonate + ATP -> Phosphate + a [carboxyl-carrier protein dimer]-N6-carboxybiotinyl-L-lysine + ADP + PROTON in the cytosol. _BIOTIN_CARBOXYL_RXN, encoded by HS05598 or HS01211 or G-10369 or G-10368 or G-10367 or G-15076 or G-10474 or G-10475 or G-10476 or AT5G35360 or EG10276.
- a cis-delta5-3-oxo-C24:1-[acp] + Nicotinamide adenine dinucleotide phosphate - reduced + PROTON <-> a cis-delta5-3-hydroxyC24:1-[acp] + Nicotinamide adenine dinucleotide phosphate in the cytosol. _RXN1G_72, encoded by G185E-5667.
- a cis-delta5-3-hydroxyC24:1-[acp] <-> a trans-delta2-cis-delta5-C24:2-[acp] + H2O in the cytosol. _RXN1G_27, encoded by G185E-4778 or G185E-4777.
- a trans-delta2-cis-delta5-C24:2-[acp] + Nicotinamide adenine dinucleotide - reduced + PROTON <-> a cis-delta5-C24:1-[acp] + Nicotinamide adenine dinucleotide in the cytosol. _RXN1G_171, encoded by G185E-5668.
- a trans-docos-2-enoyl-[acp] + Nicotinamide adenine dinucleotide - reduced + PROTON <-> Behenoyl-ACPs + Nicotinamide adenine dinucleotide in the cytosol. _RXN1G_488, encoded by G185E-6762.
- Octadecanoate (n-C18:0) + Coenzyme A + ATP <-> Stearoyl-CoA (n-C18:0CoA) + AMP + Diphosphate in the cytosol. _RXN_16380, no gene assigned.
- 1.5e-06 Octadecanoate (n-C18:0) -> FAME in the cytosol. _BM_FAME, no gene assigned.
- H2O + UDP-2,3-bis(3-hydroxytetradecanoyl)glucosamine -> 2 PROTON + 2,3-Bis(3-hydroxytetradecanoyl)-beta-D-glucosaminyl 1-phosphate + UMP in the cytosol. _LIPIDXSYNTHESIS_RXN, encoded by G-55034 or G-55035 or EG12666.
- 2,3-Bis(3-hydroxytetradecanoyl)-beta-D-glucosaminyl 1-phosphate + UDP-2,3-bis(3-hydroxytetradecanoyl)glucosamine <-> PROTON + Lipid A Disaccharide + UDP in the cytosol. _LIPIDADISACCHARIDESYNTH_RXN, encoded by EG10546.
- Lipid A Disaccharide + ATP <-> PROTON + 2,3,2'3'-Tetrakis(beta-hydroxymyristoyl)-D-glucosaminyl-1,6-beta-D-glucosamine 1,4'-bisphosphate + ADP in the cytosol. _TETRAACYLDISACC4KIN_RXN, encoded by EG11409.
- UDP-3-O-(3-hydroxytetradecanoyl)-N-acetylglucosamine + H2O -> UDP-3-O-[(3R)-3-hydroxytetradecanoyl]-alpha-D-glucosamine + Acetate in the cytosol. _UDPACYLGLCNACDEACETYL_RXN, encoded by EG10265.
- UDP-N-acetyl-D-glucosamine <-> LFTYTUAZOPRMMI-NESSUJCYSA-L in the cytosol. _UDP_N_ACETYLGLUCOSAMINE_4_EPIMERASE_RXN, encoded by BSU38860 or G-10027 or G-10028 or HS04117 or G-10034 or G-44735 or G185E-7913.
- 2 Nicotinamide adenine dinucleotide + UDP-N-acetyl-D-glucosamine + H2O <-> 2 Nicotinamide adenine dinucleotide - reduced + 3 PROTON + (2S,3S,4R,5R,6R)-5-acetamido-6-({[({[(2R,3S,4R,5R)-5-(2,4-dioxo-3,4-dihydropyrimidin-1(2H)-yl)-3,4-dihydroxytetrahydrofuran-2-yl]methoxy}phosphinato)oxy]phosphinato}oxy)-3,4-dihydroxytetrahydro-2H-pyran-2-carboxylate in the cytosol. _111136_RXN, encoded by G-15292 or G-17654.
- (2S,3S,4R,5R,6R)-5-acetamido-6-({[({[(2R,3S,4R,5R)-5-(2,4-dioxo-3,4-dihydropyrimidin-1(2H)-yl)-3,4-dihydroxytetrahydrofuran-2-yl]methoxy}phosphinato)oxy]phosphinato}oxy)-3,4-dihydroxytetrahydro-2H-pyran-2-carboxylate + Nicotinamide adenine dinucleotide <-> FQYJGWJSECSVLP-AZKAKUJRSA-K + Nicotinamide adenine dinucleotide - reduced + PROTON in the cytosol. _RXN_13585, encoded by G-15293.
- (2S,3S,4R,5R,6R)-5-acetamido-6-({[({[(2R,3S,4R,5R)-5-(2,4-dioxo-3,4-dihydropyrimidin-1(2H)-yl)-3,4-dihydroxytetrahydrofuran-2-yl]methoxy}phosphinato)oxy]phosphinato}oxy)-3,4-dihydroxytetrahydro-2H-pyran-2-carboxylate <-> DZOGQXKQLXAPND-ALERELDYSA-N in the cytosol. _RXN_16259, encoded by G-10027.
- UDP-N-acetyl-D-glucosamine <-> LFTYTUAZOPRMMI-ZYQOOJPVSA-L in the cytosol. _UDPGLCNACEPIM_RXN, encoded by BSU35660 or G-44666 or G-44682 or EG11451.
- 2 Nicotinamide adenine dinucleotide + LFTYTUAZOPRMMI-ZYQOOJPVSA-L + H2O <-> 2 Nicotinamide adenine dinucleotide - reduced + 3 PROTON + DZOGQXKQLXAPND-XHUKORKBSA-K in the cytosol. _UDPMANNACADEHYDROG_RXN, encoded by EG11452.
- UDP-N-acetyl-D-glucosamine -> UDP-2-acetamido-2,6-dideoxy-alpha-D-xylo-hex-4-ulose + H2O in the cytosol. _RXN_13252, encoded by G-15102 or G-15121 or G-17659 or G-54972.
- UDP-2-acetamido-2,6-dideoxy-alpha-D-xylo-hex-4-ulose + Nicotinamide adenine dinucleotide - reduced + PROTON <-> CPD-15648 + Nicotinamide adenine dinucleotide in the cytosol. _RXN_14769, encoded by G-17661.
- UDP-2-acetamido-2,6-dideoxy-alpha-D-xylo-hex-4-ulose + Nicotinamide adenine dinucleotide - reduced + PROTON <-> CPD-15647 + Nicotinamide adenine dinucleotide in the cytosol. _RXN_14767, encoded by G-17660 or G-27203.
- UDP-N-acetyl-D-glucosamine -> UDP-2-acetamido-2,6-dideoxy-beta-L-arabino-hex-4-ulose + H2O in the cytosol. _RXN_9998, encoded by HP0840 or G-17655 or G-17668 or G-44216.
- UDP-2-acetamido-2,6-dideoxy-beta-L-arabino-hex-4-ulose <-> UDP-2-acetamido-2,6-dideoxy-beta-L-lyxo-hex-4-ulose in the cytosol. _RXN_14759, encoded by G-17656 or G-17663.
- UDP-2-acetamido-2,6-dideoxy-beta-L-lyxo-hex-4-ulose + Nicotinamide adenine dinucleotide - reduced + PROTON <-> CPD-15645 + Nicotinamide adenine dinucleotide in the cytosol. _RXN_14763, encoded by G-17663.
- CPD-15645 <-> CPD-15646 in the cytosol. _RXN_14764, encoded by G-17662.
- UDP-2-acetamido-2,6-dideoxy-beta-L-lyxo-hex-4-ulose + Nicotinamide adenine dinucleotide - reduced + PROTON <-> INJACODUUNZJCO-GOGQOHCTSA-L + Nicotinamide adenine dinucleotide in the cytosol. _RXN_14760, encoded by G-17656.
- INJACODUUNZJCO-GOGQOHCTSA-L <-> INJACODUUNZJCO-NAGKVERXSA-L in the cytosol. _RXN_14761, encoded by G-17657.
- 1-deoxy-1-(N6-lysino)-D-fructose + ATP -> 4-Phospho-L-aspartate + ADP in the cytosol. _ASPARTATEKIN_RXN, encoded by G-55014 or G-4962 or G-4961 or G-5062 or G-5061 or G-5063 or AT3G02020 or G-58240 or BSU16760 or EG10590 or EG10998 or EG10550.
- 4-Phospho-L-aspartate + Nicotinamide adenine dinucleotide phosphate - reduced + PROTON <-> L-Aspartate 4-semialdehyde + Phosphate + Nicotinamide adenine dinucleotide phosphate in the cytosol. _ASPARTATE_SEMIALDEHYDE_DEHYDROGENASE_RXN, encoded by G-55013 or G-5064 or AT1G14810 or G-12137 or G-58241 or EG10088.
- L-Aspartate 4-semialdehyde + 1,3-DIAMINOPROPANE + Nicotinamide adenine dinucleotide phosphate - reduced + PROTON -> (2S)-2-ammonio-4-[(3-ammoniopropyl)ammonio]butanoate + Nicotinamide adenine dinucleotide phosphate + H2O in the cytosol. _RXN_11565, encoded by G-12133 or G-55123.
- PROTON + (2S)-2-ammonio-4-[(3-ammoniopropyl)ammonio]butanoate -> 1,7-diamino-4-azaheptane + CO2 in the cytosol. _RXN_9380, encoded by G-10629 or G-12134 or G-12136.
- L-Aspartate 4-semialdehyde + Nicotinamide adenine dinucleotide - reduced + PROTON <-> L-Homoserine + Nicotinamide adenine dinucleotide in the cytosol. _HOMOSERDEHYDROG_RXN, encoded by EG10590 or EG10998.
- L-Homoserine + ATP -> PROTON + O-Phospho-L-homoserine + ADP in the cytosol. _HOMOSERKIN_RXN, encoded by G-80660 or G-1361 or G-11197 or EG10999.
- O-Phospho-L-homoserine + H2O -> Phosphate + L-Threonine in the cytosol. _THRESYN_RXN, encoded by G-11198 or EG11000.
- L-Threonine -> (2Z)-2-aminobut-2-enoic acid + H2O + PROTON in the cytosol. _RXN_15122, encoded by HS05952 or HS06616 or EG10990 or EG10493.
- (2Z)-2-aminobut-2-enoic acid -> 2-iminiobutanoate in the cytosol. _RXN_15121, encoded by HS05952 or HS06616 or EG10990 or EG10493 or G-44600 or G-6564 or YAL012W or EG10582 or HS04050.
- 2-iminiobutanoate + H2O + PROTON -> 2-Oxobutanoate + Ammonia in the cytosol. _RXN_15123, encoded by STM4458.
- TRNA(Thr) + L-Threonine + ATP <-> L-Threonyl-tRNA(Thr) + Diphosphate + AMP in the cytosol. _THREONINE__TRNA_LIGASE_RXN, encoded by EG11001.
- L-Threonine + ATP <-> L-Threonine O-3-phosphate + ADP + PROTON in the cytosol. _RXN_8626, encoded by G-80557 or G-80556 or G-10070.
- L-Threonine O-3-phosphate + PROTON -> D-1-Aminopropan-2-ol O-phosphate + CO2 in the cytosol. _41181_RXN, encoded by G-9854 or G-500 or G-80556.
- L-Threonine + Nicotinamide adenine dinucleotide <-> L-2-Amino-3-oxobutanoate + Nicotinamide adenine dinucleotide - reduced + PROTON in the cytosol. _THREODEHYD_RXN, encoded by EG12293 or EG10993.
- L-2-Amino-3-oxobutanoate + PROTON -> Aminoacetone + CO2 in the cytosol. _THREOSPON_RXN, no gene assigned.
- Aminoacetone + H2O + O2 -> Methylglyoxal + Ammonia + Hydrogen peroxide in the cytosol. _AMACETOXID_RXN, encoded by EG13139.
- PROTON + Methylglyoxal + Nicotinamide adenine dinucleotide phosphate - reduced <-> Acetol + Nicotinamide adenine dinucleotide phosphate in the cytosol. _RXN0_4281, encoded by HS01502 or AT1G54870 or AT3G04000 or AT2G24190 or AT2G37770 or AT2G37760 or EG11648 or G7564 or G7558 or G7565 or G6967.
- Acetol + Nicotinamide adenine dinucleotide - reduced + PROTON <-> (S)-Propane-1,2-diol + Nicotinamide adenine dinucleotide in the cytosol. _RXN_8632, encoded by HS01502 or EG11904.
- (S)-Propane-1,2-diol -> Propanal + H2O in the cytosol. _PROPANEDIOL_DEHYDRATASE_RXN, encoded by G-80415 or STM2040 or STM2041 or STM2042.
- 1-deoxy-1-(N6-lysino)-D-fructose + O2 -> PROTON + Iminoaspartate + Hydrogen peroxide in the cytosol. _L_ASPARTATE_OXID_RXN, encoded by AT5G14760 or EG10631.
- TRNA(Asp) + 1-deoxy-1-(N6-lysino)-D-fructose + ATP <-> L-Aspartyl-tRNA(Asp) + Diphosphate + AMP in the cytosol. _ASPARTATE__TRNA_LIGASE_RXN, encoded by G-10740 or G-10741 or EG10097.
- PROTON + 1-deoxy-1-(N6-lysino)-D-fructose -> Beta-Alanine + CO2 in the cytosol. _ASPDECARBOX_RXN, encoded by G-9457 or EG11747.
- ATP + 1-deoxy-1-(N6-lysino)-D-fructose + Ammonia <-> Diphosphate + AMP + L-Asparagine + PROTON in the cytosol. _ASNSYNA_RXN, encoded by EG10092 or EG10091.
- TRNA(Asn) + L-Asparagine + ATP <-> L-Asparaginyl-tRNA(Asn) + Diphosphate + AMP in the cytosol. _ASPARAGINE__TRNA_LIGASE_RXN, encoded by G-10743 or EG10094.
- 1-deoxy-1-(N6-lysino)-D-fructose <-> Asp D in the cytosol. _ASPARTATE_RACEMASE_RXN, encoded by G-11869.
- TRNA(Phe) + L-Phenylalanine + ATP <-> L-Phenylalanyl-tRNA(Phe) + Diphosphate + AMP in the cytosol. _PHENYLALANINE__TRNA_LIGASE_RXN, encoded by EG10710 or EG10709.
- TRNA(Val) + L-Valine + ATP <-> L-Valyl-tRNA(Val) + Diphosphate + AMP in the cytosol. _VALINE__TRNA_LIGASE_RXN, encoded by EG11067.
- L-Cysteate + H2O -> Sulfite + Pyruvate + Ammonia + PROTON in the cytosol. _44125_RXN, encoded by G-12196 or G-12230.
- PROTON + 3spyr -> 2-sulfoacetaldehyde + CO2 in the cytosol. _R231_RXN, encoded by G-1626 or G-1625 or G-12226 or G-12227 or G-12233.
- C78-alpha-mycolate-pks13 + CPD1G-69 <-> 6-O-mycolyl-beta-D-mannopyranosyl-1-phosphoheptaprenol + PKS13 in the cytosol. _RXN1G_288, encoded by G185E-8098.
- 6-O-mycolyl-beta-D-mannopyranosyl-1-phosphoheptaprenol + Alpha,alpha'-Trehalose 6-phosphate <-> 6'-O-mycolyltrehalose-6'phosphate + CPD1G-69 in the cytosol. _RXN1G_807, encoded by G185E-5399.
- 6-O-trans-keto-mycolyl-beta-D-mannopyranosyl-1-phosphoheptaprenol + Alpha,alpha'-Trehalose 6-phosphate <-> 6-O-trans-keto-mycolyl-trehalose 6-phosphate + CPD1G-69 in the cytosol. _RXN1G_811, encoded by G185E-5399.
- 6-O-cis-keto-mycolyl-beta-D-mannopyranosyl-1-phosphoheptaprenol + Alpha,alpha'-Trehalose 6-phosphate <-> 6-O-cis-keto-mycolyl-trehalose 6-phosphate + CPD1G-69 in the cytosol. _RXN1G_810, encoded by G185E-5399.
- 6-O-trans-methoxy-mycolyl-beta-D-mannopyranosyl-1-phosphoheptaprenol + Alpha,alpha'-Trehalose 6-phosphate <-> 6-O-trans-methoxy-mycolyl-trehalose 6-phosphate + CPD1G-69 in the cytosol. _RXN1G_809, encoded by G185E-5399.
- 6-O-cis-methoxy-mycolyl-beta-D-mannopyranosyl-1-phosphoheptaprenol + Alpha,alpha'-Trehalose 6-phosphate <-> 6-O-cis-methoxy-mycolyl-trehalose 6-phosphate + CPD1G-69 in the cytosol. _RXN1G_808, encoded by G185E-5399.
- C87-trans-keto-mycolate-pks13 + CPD1G-69 <-> 6-O-trans-keto-mycolyl-beta-D-mannopyranosyl-1-phosphoheptaprenol + PKS13 in the cytosol. _RXN1G_292, encoded by G185E-8098.
- C86-cis-keto-mycolate-pks13 + CPD1G-69 <-> 6-O-cis-keto-mycolyl-beta-D-mannopyranosyl-1-phosphoheptaprenol + PKS13 in the cytosol. _RXN1G_291, encoded by G185E-8098.
- C86-trans-methoxy-mycolate-pks13 + CPD1G-69 <-> 6-O-trans-methoxy-mycolyl-beta-D-mannopyranosyl-1-phosphoheptaprenol + PKS13 in the cytosol. _RXN1G_290, encoded by G185E-8098.
- C85-cis-methoxy-mycolate-pks13 + CPD1G-69 <-> 6-O-cis-methoxy-mycolyl-beta-D-mannopyranosyl-1-phosphoheptaprenol + PKS13 in the cytosol. _RXN1G_289, encoded by G185E-8098.
- 6-O-cis-methoxy-mycolyl-trehalose 6-phosphate + H2O -> CPD1G-1345 + Phosphate in the cytosol. _RXN1G_1436, encoded by G185E-6208 or G185E-7677.
- Mycobacterial-Arabinogalactans + CPD1G-1345 <-> arabinogalactan-cis-methoxy-mycolate + (Glc)2 in the cytosol. _RXN1G_1634, encoded by G185E-8100 or G185E-6081 or G185E-4246.
- Mycobacterial-Arabinogalactans + CPD1G-1354 <-> arabinogalactan-trans-keto-mycolate + (Glc)2 in the cytosol. _RXN1G_1637, encoded by G185E-8100 or G185E-6081 or G185E-4246.
- Mycobacterial-Arabinogalactans + CPD1G-1353 <-> arabinogalactan-cis-keto-mycolate + (Glc)2 in the cytosol. _RXN1G_1636, encoded by G185E-8100 or G185E-6081 or G185E-4246.
- Mycobacterial-Arabinogalactans + CPD1G-1346 <-> arabinogalactan-trans-methoxy-mycolate + (Glc)2 in the cytosol. _RXN1G_1635, encoded by G185E-8100 or G185E-6081 or G185E-4246.
- Mycobacterial-Arabinogalactans + CPD1G-1344 <-> CPD1G-1531 + (Glc)2 in the cytosol. _RXN1G_1633, encoded by G185E-8100 or G185E-6081 or G185E-4246.
- CPD1G-855 + (Glc)2 -> 2 CPD1G-1354 in the cytosol. _RXN1G_1152, encoded by G185E-8100 or G185E-6081 or G185E-4246.
- 6-O-trans-methoxy-mycolyl-trehalose 6-phosphate + H2O -> CPD1G-1346 + Phosphate in the cytosol. _RXN1G_1437, encoded by G185E-6208 or G185E-7677.
- 6-O-cis-keto-mycolyl-trehalose 6-phosphate + H2O -> CPD1G-1353 + Phosphate in the cytosol. _RXN1G_1438, encoded by G185E-6208 or G185E-7677.
- 6-O-trans-keto-mycolyl-trehalose 6-phosphate + H2O -> CPD1G-1354 + Phosphate in the cytosol. _RXN1G_1439, encoded by G185E-6208 or G185E-7677.
- 6'-O-mycolyltrehalose-6'phosphate + H2O -> CPD1G-1344 + Phosphate in the cytosol. _RXN1G_1435, encoded by G185E-6208 or G185E-7677.
- 2 CPD1G-1344 -> 6-O-[(11E)-3-hydroxy-2-tetradecyloctadec-11-enoyl]-alpha-D-glucopyranosyl 6-O-[(11E)-3-hydroxy-2-tetradecyloctadec-11-enoyl]-alpha-D-glucopyranoside + (Glc)2 in the cytosol. _RXN1G_874, encoded by G185E-8100 or G185E-6081 or G185E-4246.
- a trans-delta20-39-oxo-40-methyl-C60:1-[acp] <-> a trans-keto-C61-meroacyl-[acp] in the cytosol. _RXN1G_3667, encoded by G185E-4635.
- 4-Hydroxyphenylacetaldehyde + Nicotinamide adenine dinucleotide + H2O -> 2 PROTON + Nicotinamide adenine dinucleotide - reduced + 4 Hydroxyphenylacetic acid in the cytosol. _12153_RXN, encoded by G-17925.
- 4 Hydroxyphenylacetic acid + O2 + Flavin adenine dinucleotide reduced -> PROTON + 3-4-Dihydroxyphenylacetate + H2O + Flavin adenine dinucleotide oxidized in the cytosol. _RXN_8505, encoded by G-2001.
- O2 + 3-4-Dihydroxyphenylacetate -> PROTON + trans,cis-5-Carboxymethyl-2-hydroxymuconate semialdehyde in the cytosol. _1131115_RXN, encoded by G-2003 or G-9767.
- trans,cis-5-Carboxymethyl-2-hydroxymuconate semialdehyde + Nicotinamide adenine dinucleotide + H2O -> 2 PROTON + 5-Carboxymethyl-2-hydroxymuconate + Nicotinamide adenine dinucleotide - reduced in the cytosol. _CHMS_DEHYDROGENASE_RXN, encoded by G-2004.
- 5-Carboxymethyl-2-hydroxymuconate <-> (2R,3E)-5-oxopent-3-ene-1,2,5-tricarboxylate in the cytosol. _53310_RXN, encoded by G-2005.
- PROTON + (2R,3E)-5-oxopent-3-ene-1,2,5-tricarboxylate -> (3Z)-6-oxohept-3-enedioate + CO2 in the cytosol. _41168_RXN, encoded by G-1961.
- (3Z)-6-oxohept-3-enedioate + H2O <-> (4S)-4-hydroxy-2-oxoheptanedioate in the cytosol. _HYDROXYHEPTA_DIENEDIOATE_HYDROXY_RXN, encoded by G-2006.
- 2-amino-6-[1-hydroxyethyl]-7-methyl-7,8-dihydropterin + ATP <-> CPD-16954 + AMP + PROTON in the cytosol. _RXN_15733, encoded by G-15929.
- P-Cresol + 2 Azurinox + H2O <-> 4-Hydroxy-benzyl alcohol + 2 PROTON + 2 Azurinred in the cytosol. _RXN_16204, encoded by G-44167 or G-44168.
- 4-Hydroxy-benzyl alcohol + 2 Azurinox <-> 4-Hydroxybenzaldehyde + 2 PROTON + 2 Azurinred in the cytosol. _RXN_16205, encoded by G-44167 or G-44168.
- 4-Hydroxybenzaldehyde + Nicotinamide adenine dinucleotide phosphate + H2O -> 4-Hydroxybenzoate + Nicotinamide adenine dinucleotide phosphate - reduced + 2 PROTON in the cytosol. _HYDROXYBENZALDEHYDE_OXIDATION_NADP_RXN, encoded by G-1725 or G-44179.
- PROTON + P-Cresol + Nicotinamide adenine dinucleotide - reduced + O2 -> 4-Methylcatechol + Nicotinamide adenine dinucleotide + H2O in the cytosol. _M_CRESOL_METHYLCATECHOL_RXN, encoded by G-8708 or G-8707 or G-8706 or G-8703 or G-8704 or G-8705.
- 4-Methylcatechol + O2 -> (2Z,4Z)-3-methylhexa-2,4-dienedioic acid + 2 PROTON in the cytosol. _RXN_10080, encoded by G-11012.
- (2Z,4Z)-3-methylhexa-2,4-dienedioic acid + PROTON -> (2-methyl-5-oxo-2,5-dihydrofuran-2-yl)acetic acid in the cytosol. _RXN_10081, encoded by G-11013.
- (2-methyl-5-oxo-2,5-dihydrofuran-2-yl)acetic acid -> (3-methyl-5-oxo-2,5-dihydrofuran-2-yl)acetic acid in the cytosol. _549914_RXN, encoded by G-11216.
- (3-methyl-5-oxo-2,5-dihydrofuran-2-yl)acetic acid -> 4-Methyl-3-oxoadipate-enol-lactone in the cytosol. _RXN_10082, encoded by G-11217.
- 4-Methyl-3-oxoadipate-enol-lactone + H2O -> 4-Methyl-3-oxoadipate + PROTON in the cytosol. _RXN_10083, no gene assigned.
- 4-Methylcatechol + O2 -> 2-hydroxy-5-methyl-6-oxohexa-2,4-dienoate + PROTON in the cytosol. _RXN_11219, encoded by G-8728.
- 2-hydroxy-5-methyl-6-oxohexa-2,4-dienoate + H2O -> (2Z)-2-hydroxyhexa-2,5-dienoate + Formate + PROTON in the cytosol. _RXN_20763, encoded by G-80435.
- (2Z)-2-hydroxyhexa-2,5-dienoate + H2O -> (4S)-4-hydroxy-2-ketohexanoate in the cytosol. _RXN_20764, no gene assigned.
- O-Phospho-4-hydroxy-L-threonine + Nicotinamide adenine dinucleotide <-> 1-Amino-3-(phosphohydroxy)propan-2-one + CO2 + Nicotinamide adenine dinucleotide - reduced in the cytosol. _RXN_13179, encoded by EG10691.
- LL-2,6-Diaminoheptanedioate -> Meso-2,6-Diaminoheptanedioate in the cytosol. _DIAMINOPIMEPIM_RXN, encoded by G-4881 or G-5086 or EG10209.
- Meso-2,6-Diaminoheptanedioate + PROTON -> L-Lysine + CO2 in the cytosol. _DIAMINOPIMDECARB_RXN, encoded by G-5081 or AT3G14390 or AT5G11880 or EG10549.
- L-Lysine + TRNA(Lys) + ATP <-> L-Lysine-tRNA (Lys) + Diphosphate + AMP in the cytosol. _LYSINE__TRNA_LIGASE_RXN, encoded by EG10553 or EG10552.
- L-Lysine + PROTON -> 1,5-Diaminopentane + CO2 in the cytosol. _LYSDECARBOX_RXN, encoded by G-9554 or SCO2782 or G-11637 or G-11647 or G6094 or EG10131.
- (2S)-2-amino-6-oxoheptanedioic acid + Ammonia + Nicotinamide adenine dinucleotide phosphate - reduced + PROTON <-> Meso-2,6-Diaminoheptanedioate + Nicotinamide adenine dinucleotide phosphate + H2O in the cytosol. _DIAMINOPIMELATE_DEHYDROGENASE_RXN, encoded by G-5087 or G-5101.
- LysW-L-ornithine + H2O -> Ornithine + LysW-C-Terminal-L-Glutamate in the cytosol. _RXN_15004, encoded by G-17816.
- Ornithine <-> Orn D in the cytosol. _ORNITHINE_RACEMASE_RXN, encoded by G-11574 or G-58279.
- Orn D <-> (2R,4S)-2,4-diaminopentanoate in the cytosol. _ORNMUTST_RXN, encoded by G-9592 or G-9593.
- (2R,4S)-2,4-diaminopentanoate + H2O + Nicotinamide adenine dinucleotide <-> (2R)-2-amino-4-oxopentanoate + Ammonia + Nicotinamide adenine dinucleotide - reduced + PROTON in the cytosol. _24_DIAMINOPENTANOATE_DEHYDROGENASE_RXN, encoded by G-11571.
- Coenzyme A + (2R)-2-amino-4-oxopentanoate -> Acetyl-CoA + D-Alanine in the cytosol. _AKPTHIOL_RXN, encoded by G-11572 or G-11573.
- ATP + 2 D-Alanine <-> ADP + D-Alanyl-D-alanine + PROTON + Phosphate in the cytosol. _DALADALALIG_RXN, encoded by G185E-7236 or G-11847 or EG10214 or EG10213.